One subsystem of Actinoplanes_sp_OR16_lcp (mifne/co-cultivation-metabolic-atlas), a genome-scale metabolic model of Actinoplanes sp. OR16: 127 reactions and 177 genes.
The model file names no subsystems; reactions are grouped by the subsystem or pathway that their identifiers have in BiGG, VMH, KEGG or MetaCyc, so a group may be only a fragment of its pathway.

- (S)-Propane-1,2-diol [extracellular space] <-> (S)-Propane-1,2-diol [cytosol]. S-Propane-1,2-diol facilitated transport, encoded by ACTI_82590.
- H+ + L-Lactaldehyde + NADH <-> (S)-Propane-1,2-diol + NAD+ in the cytosol. Lacaldehyde reductase (S-propane-1,2-diol forming) (EC 1.1.1.77), encoded by ACTI_43030 or ACTI_64320.
- 2-Inosose -> D-2,3-Diketo 4-deoxy-epi-inositol + H2O in the cytosol. 2-Inosose dehydratase (EC 4.2.1.44), no gene assigned.
- 3-(3-hydroxy-phenyl)propionate + H+ + NADH + O2 -> 3-(2,3-Dihydroxyphenyl)propanoate + H2O + NAD+ in the cytosol. 3-(3-hydroxy-phenyl)propionate hydroxylase (EC 1.14.13.127), encoded by ACTI_35880.
- 3-(2,3-Dihydroxyphenyl)propanoate + O2 -> H+ + 2-Hydroxy-6-oxonona-2,4-diene-1,9-dioate in the cytosol. 2,3-dihydroxypheylpropionate 1,2-dioxygenase (EC 1.13.11.16), encoded by ACTI_45680.
- H2O + 2-Hydroxy-6-oxonona-2,4-diene-1,9-dioate -> H+ + 2-Oxopent-4-enoate + Succinate in the cytosol. 2-hydroxy-6-ketonona-2,4-dienedioic acid hydrolase (EC 3.7.1.14), encoded by ACTI_45700.
- H2O + 2-Oxopent-4-enoate -> 4-Hydroxy-2-oxopentanoate in the cytosol. 2-oxopent-4-enoate hydratase (EC 4.2.1.80), encoded by ACTI_45930.
- 4-Hydroxy-2-oxopentanoate -> Acetaldehyde + Pyruvate in the cytosol. 4-hydroxy-2-oxopentanoate aldolase (EC 4.1.2.n4, 4.1.3.39), encoded by ACTI_41130 or ACTI_45950.
- Acetaldehyde + H2O + NAD+ -> Acetate + 2 H+ + NADH in the cytosol. Aldehyde dehydrogenase (acetaldehyde, NAD) (EC 1.2.1.3, 1.2.1.5), encoded by ACTI_13970 or ACTI_14680 or ACTI_29240 or ACTI_42980 or ACTI_46780 or ACTI_50940 or ACTI_75400 or ACTI_77910 or ACTI_81720 or ACTI_81750.
- Acetaldehyde + H2O + NADP+ -> Acetate + 2 H+ + NADPH in the cytosol. Aldehyde dehydrogenase (acetaldehyde, NADP) (EC 1.2.1.-, 1.2.1.4, 1.2.1.5), encoded by ACTI_14680 or ACTI_29240 or ACTI_31960 or ACTI_57230 or ACTI_81720 or ACTI_81750.
- Methylisocitrate <-> Pyruvate + Succinate in the cytosol. Methylisocitrate lyase (EC 4.1.3.30), encoded by ACTI_40950 or ACTI_77530 or ACTI_81730.
- 1,4-alpha-D-glucan -> Maltohexaose in the periplasm. Alpha-amylase (periplasm), encoded by ACTI_05330.
- N-acetylmuramate 6-phosphate + H2O -> N-Acetyl-D-glucosamine 6-phosphate + D-Lactate in the cytosol. N-acetylmuramate 6-phosphate hydrolase (EC 4.2.1.126), encoded by ACTI_69540.
- N-Acetyl-D-glucosamine 6-phosphate + H2O -> Acetate + D-Glucosamine 6-phosphate in the cytosol. N-acetylglucosamine-6-phosphate deacetylase (EC 3.5.1.25), encoded by ACTI_17320.
- D-Glucosamine 6-phosphate + H2O -> D-Fructose 6-phosphate + Ammonium in the cytosol. Glucosamine-6-phosphate deaminase (EC 3.5.99.6), encoded by ACTI_17300.
- D-Fructose 6-phosphate + H2O -> D-Fructose + Phosphate in the cytosol. D-fructose 6-phosphate phosphatase, encoded by ACTI_20630 or ACTI_20640 or ACTI_78960 or ACTI_80660.
- ATP + D-Fructose -> ADP + D-Fructose 6-phosphate + H+ in the cytosol. Hexokinase (D-fructose:ATP) (EC 2.7.1.1, 2.7.1.4), encoded by ACTI_17550 or ACTI_35580 or ACTI_38180.
- D-Mannose 6-phosphate <-> D-Fructose 6-phosphate in the cytosol. Mannose-6-phosphate isomerase (EC 5.3.1.8), encoded by ACTI_06240 or ACTI_29310.
- D-Glucose <-> D-Fructose in the cytosol. Xylose isomerase (EC 5.3.1.5), encoded by ACTI_31030.
- Methanol + NAD+ <-> Formaldehyde + H+ + NADH in the cytosol. Alcohol dehydrogenase (methanol) (EC 1.1.1.244), encoded by ACTI_43030.
- H2O + NAD+ + Phenylacetaldehyde <-> 2 H+ + NADH + Phenylacetic acid in the cytosol. Aldehyde dehydrogenase (phenylacetaldehyde, NAD) (EC 1.2.1.39, 1.2.1.5), encoded by ACTI_09980 or ACTI_14680 or ACTI_41620 or ACTI_75400 or ACTI_81750.
- ATP + CoA + Phenylacetic acid -> AMP + Phenylacetyl-CoA + Diphosphate in the cytosol. Phenylacetate-CoA ligase (EC 6.2.1.30), encoded by ACTI_84860.
- H+ + NADPH + O2 + Phenylacetyl-CoA -> H2O + NADP+ + Ring 1,2-epoxyphenylacetyl-CoA in the cytosol. Ring 1,2-phenylacetyl-CoA epoxidase (NADPH), encoded by (ACTI_71900 and ACTI_71920 and ACTI_71930 and ACTI_71940) or (ACTI_71900 and ACTI_71910 and ACTI_71920 and ACTI_71930 and ACTI_71940).
- Ring 1,2-epoxyphenylacetyl-CoA <-> 2-oxepin-2(3H)-ylideneacetyl-CoA in the cytosol. Ring 1,2-epoxyphenylacetyl-CoA isomerase (oxepin-CoA forming), encoded by ACTI_15750.
- 2-oxepin-2(3H)-ylideneacetyl-CoA + 2 H2O + NADP+ -> 3-oxo-5,6-dehydrosuberyl-CoA + 2 H+ + NADPH in the cytosol. Oxepin-CoA hydrolase/ 3-oxo-5,6-dehydrosuberyl-CoA semialdehyde dehydrogenase (NADP+), encoded by ACTI_65500.
- 3-oxo-5,6-dehydrosuberyl-CoA + CoA -> 2,3-dehydroadipyl-CoA + Acetyl-CoA in the cytosol. 3-oxo-5,6-dehydrosuberyl-CoA thiolase (EC 2.3.1.223), encoded by ACTI_64340 or (ACTI_15750 and ACTI_64340).
- 2,3-dehydroadipyl-CoA + H2O <-> (3S)-3-Hydroxyadipyl-CoA in the cytosol. 2,3-dehydroadipyl-CoA hydratase (EC 4.2.1.17), encoded by ACTI_08660.
- (3S)-3-Hydroxyadipyl-CoA + NAD+ <-> H+ + NADH + 3-Oxoadipyl-CoA in the cytosol. 3-hydroxyadipyl-CoA dehydrogenase (NAD+) (EC 1.1.1.157, 1.1.1.35), no gene assigned.
- Acetyl-CoA + Butyrate (n-C4:0) -> Acetate + Butanoyl-CoA in the cytosol. Acetyl-CoA:butyrate-CoA transferase (EC 2.8.3.8), encoded by ACTI_64350.
- Acetyl-CoA + Hexanoate (n-C6:0) -> Acetate + Hexanoyl-CoA (n-C6:0CoA) in the cytosol. Acetyl-CoA:hexanoate-CoA transferase (EC 2.8.3.8), encoded by ACTI_64350.
- Butanal + H2O + NAD+ -> Butyrate (n-C4:0) + 2 H+ + NADH in the cytosol. Aldehyde dehydrogenase (butanal, NAD), encoded by ACTI_14680 or ACTI_50940.
- Allantoate + 2 H2O + 2 H+ -> CO2 + 2 Ammonium + (-)-Ureidoglycolate in the cytosol. Allantoate amidohydrolase (EC 3.5.3.9), encoded by ACTI_30170.
- D-Altronate -> 2-Dehydro-3-deoxy-D-gluconate + H2O in the cytosol. Altronate hydrolase (EC 4.2.1.7), encoded by ACTI_70230.
- 2-Dehydro-3-deoxy-D-gluconate + ATP -> 2-Dehydro-3-deoxy-D-gluconate 6-phosphate + ADP + H+ in the cytosol. 2-dehydro-3-deoxygluconokinase (EC 2.7.1.178, 2.7.1.45), encoded by ACTI_06110 or ACTI_70190.
- L-Arabinose <-> L-Ribulose in the cytosol. L-arabinose isomerase (EC 5.3.1.4, 5.3.1.5), encoded by ACTI_48010 or ACTI_77180.
- ATP + L-Ribulose -> ADP + H+ + L-Ribulose 5-phosphate in the cytosol. L-ribulokinase (L-ribulose) (EC 2.7.1.16), encoded by ACTI_42460 or ACTI_61150.
- L-Ribulose 5-phosphate <-> D-Xylulose 5-phosphate in the cytosol. L-ribulose-phosphate 4-epimerase (EC 5.1.3.4), encoded by ACTI_47940.
- L-Arginine + H2O -> L-Citrulline + Ammonium in the cytosol. Arginine deiminase (EC 3.5.3.6), encoded by ACTI_20510 or ACTI_39830 or ACTI_42780.
- 6-Phospho-beta-D-glucosyl-(1,4)-D-glucose + H2O -> D-Glucose 6-phosphate + D-Glucose in the cytosol. 6-phospho-beta-glucosidase, encoded by ACTI_48410.
- D-Glucose 1-phosphate <-> D-Glucose 6-phosphate in the cytosol. Phosphoglucomutase (EC 5.4.2.2, 5.4.2.5, 5.4.2.8), encoded by ACTI_03780 or ACTI_24770 or ACTI_71510 or ACTI_80660.
- D-Glucose 6-phosphate + UDPglucose -> H+ + Alpha,alpha'-Trehalose 6-phosphate + UDP in the cytosol. Alpha,alpha-trehalose-phosphate synthase (UDP-forming) (EC 2.4.1.15), encoded by ACTI_31730.
- H2O + Alpha,alpha'-Trehalose 6-phosphate -> D-Glucose 6-phosphate + D-Glucose in the cytosol. Trehalose-6-phosphate hydrolase (EC 3.2.1.122, 3.2.1.93), encoded by ACTI_06230.
- H2O + Alpha,alpha'-Trehalose 6-phosphate -> Phosphate + Trehalose in the cytosol. Trehalose-phosphatase (EC 3.1.3.12), encoded by ACTI_14310.
- Trehalose <-> Maltose in the cytosol. Maltose trehalose isomerase (EC 5.4.99.16), encoded by ACTI_12610 or ACTI_79930.
- Maltose + Maltotriose -> D-Glucose + Maltotetraose in the cytosol. Amylomaltase (maltotriose) (EC 2.4.1.25), encoded by ACTI_13250.
- Maltose + Maltotetraose -> D-Glucose + Maltopentaose in the cytosol. Amylomaltase (maltotetraose) (EC 2.4.1.25), encoded by ACTI_13250.
- Maltose + Maltopentaose -> D-Glucose + Maltohexaose in the cytosol. Amylomaltase (maltopentaose) (EC 2.4.1.25), encoded by ACTI_13250.
- Maltose + Maltohexaose -> D-Glucose + Maltoheptaose in the cytosol. Amylomaltase (maltohexaose) (EC 2.4.1.25), encoded by ACTI_13250.
- H2O + Maltoheptaose -> D-Glucose + Maltohexaose in the cytosol. Maltodextrin glucosidase (maltoheptaose) (EC 3.2.1.20), encoded by ACTI_01600 or ACTI_06230 or ACTI_46040.
- H2O + Maltohexaose -> D-Glucose + Maltopentaose in the cytosol. Maltodextrin glucosidase (maltohexaose) (EC 3.2.1.20), encoded by ACTI_01600 or ACTI_06230 or ACTI_46040.
- H2O + Maltopentaose -> D-Glucose + Maltotetraose in the cytosol. Maltodextrin glucosidase (maltopentaose) (EC 3.2.1.20, 3.2.1.74), encoded by ACTI_01600 or ACTI_06230 or ACTI_46040.
- H2O + Maltotetraose -> D-Glucose + Maltotriose in the cytosol. Maltodextrin glucosidase (maltotetraose), encoded by ACTI_01600 or ACTI_06230 or ACTI_40680 or ACTI_46040.
- H2O + Maltotriose -> D-Glucose + Maltose in the cytosol. Maltodextrin glucosidase (maltotriose) (EC 3.2.1.20), encoded by ACTI_01600 or ACTI_06230 or ACTI_40680 or ACTI_46040.
- Phosphate + Trehalose -> D-Glucose 1-phosphate + D-Glucose in the cytosol. TREP, encoded by ACTI_24780.
- Cyclic diguanosine monophosphate + H2O -> 5-Phosphoguanylyl(3->5)guanosine + H+ in the cytosol. 3,5-cyclic-nucleotide phosphodiesterase, encoded by ACTI_01500 or ACTI_06850 or ACTI_08330 or ACTI_12860 or ACTI_24910 or ACTI_25200 or ACTI_28850 or ACTI_39560 or ACTI_55980 or ACTI_56040 or ACTI_78500 or ACTI_80980.
- Trans-Cinnamate + H+ + NADH + O2 -> Cis-3-(3-carboxyethenyl)-3,5-cyclohexadiene-1,2-diol + NAD+ in the cytosol. Cinnamate dioxygenase (EC 1.14.12.19), encoded by ACTI_54940 and ACTI_57790.
- Cis-3-(3-carboxyethenyl)-3,5-cyclohexadiene-1,2-diol + NAD+ -> 2,3-dihydroxicinnamic acid + H+ + NADH in the cytosol. 2,3-dihydroxycinnamate dehydrogenase (EC 1.3.1.87), no gene assigned.
- 2,3-dihydroxicinnamic acid + O2 -> H+ + 2-hydroxy-6-ketononatrienedioate in the cytosol. 2,3-dihydroxycinnamate 1,2-dioxygenase (EC 1.13.11.16), encoded by ACTI_45680.
- H2O + 2-hydroxy-6-ketononatrienedioate -> Fumarate + H+ + 2-Oxopent-4-enoate in the cytosol. 2-hydroxy-6-ketononotrienedioate hydrolase (EC 3.7.1.14), encoded by ACTI_45700.
- Cytidine + H2O -> Cytosine + D-Ribose in the cytosol. Cytidine hydrolase (EC 3.2.2.3, 3.2.2.8), encoded by ACTI_33520.
- ATP + D-Ribose -> ADP + H+ + Alpha-D-Ribose 5-phosphate in the cytosol. Ribokinase (EC 2.7.1.15), encoded by ACTI_08940 or ACTI_11680 or ACTI_42100 or ACTI_48400.
- H2O + Alpha-D-Ribose 5-phosphate -> Phosphate + D-Ribose in the cytosol. Ribose 5-phosphate phosphatase, encoded by ACTI_20630 or ACTI_38310 or ACTI_78960 or ACTI_80660.
- ATP + 2-Deoxy-5-keto-D-gluconic acid -> ADP + 2-Deoxy-5-keto-D-gluconic acid 6-phosphate + H+ in the cytosol. 2-Deoxy-5-Keto-D-gluconate kinase (EC 2.7.1.92), encoded by ACTI_57960 or ACTI_72060.
- 2-Deoxy-5-keto-D-gluconic acid 6-phosphate -> Dihydroxyacetone phosphate + Malonate semialdehyde in the cytosol. 2-Deoxy-5-keto-D-gluconate 6-phosphate aldolase (EC 4.1.2.29), no gene assigned.
- Dihydroxyacetone phosphate + H2O -> Dihydroxyacetone + Phosphate in the cytosol. Alkaline phosphatase (EC 3.1.3.1, 3.1.3.2), encoded by ACTI_12650 or ACTI_80660 or ACTI_84370.
- Dihydroxyacetone + Phosphoenolpyruvate -> Dihydroxyacetone phosphate + Pyruvate in the cytosol. Dihydroxyacetone phosphotransferase (EC 2.7.1.121), encoded by (ACTI_01160 and ACTI_01170 and ACTI_80770 and ACTI_80790) or (ACTI_01160 and ACTI_80770 and ACTI_80780 and ACTI_80790 and ACTI_80800).
- L-Rhamnulose 1-phosphate <-> Dihydroxyacetone phosphate + L-Lactaldehyde in the cytosol. Rhamnulose-1-phosphate aldolase (EC 4.1.2.19), no gene assigned.
- D-Tagatose 1,6-biphosphate <-> Dihydroxyacetone phosphate + Glyceraldehyde 3-phosphate in the cytosol. Tagatose-bisphosphate aldolase (EC 4.1.2.40), encoded by ACTI_64230.
- Glyceraldehyde 3-phosphate + H2O -> D-Glyceraldehyde + Phosphate in the cytosol. Glyceraldehyde-3-phosphate phosphatase, encoded by ACTI_04310.
- D-Glyceraldehyde + H+ + NADH <-> Glycerol + NAD+ in the cytosol. Alcohol dehydrogenase (glycerol) (EC 1.1.1.21, 1.1.1.72), encoded by ACTI_28040 or ACTI_41480 or ACTI_41700 or ACTI_73810 or ACTI_83570.
- ATP + Glycerol -> ADP + Glycerol 3-phosphate + H+ in the cytosol. Glycerol kinase (EC 2.7.1.30), encoded by ACTI_82580 or ACTI_82610.
- Glycerol 3-phosphate + H2O -> Glycerol + Phosphate in the cytosol. Glycerol-3-phosphatase (EC 3.1.3.2, 3.1.3.21), encoded by ACTI_01100 or ACTI_38310.
- H2O + L-Lactaldehyde + NAD+ -> 2 H+ + L-Lactate + NADH in the cytosol. Lactaldehyde dehydrogenase (EC 1.2.1.22), encoded by ACTI_14680 or ACTI_50940 or ACTI_75400.
- ATP + Deoxyribose -> 2-Deoxy-D-ribose 5-phosphate + ADP + H+ in the cytosol. Deoxyribokinase (EC 2.7.1.15), encoded by ACTI_08940 or ACTI_11680.
- 2-Deoxy-D-ribose 5-phosphate -> Acetaldehyde + Glyceraldehyde 3-phosphate in the cytosol. Deoxyribose-phosphate aldolase (EC 4.1.2.4), encoded by ACTI_14670 or ACTI_25800.
- D-tartrate -> H2O + Oxaloacetate in the cytosol. D(-)-tartrate dehydratase (EC 4.2.1.81), encoded by ACTI_17490.
- H2O + Oxaloacetate + Propanoyl-CoA -> 2-Methylcitrate + CoA + H+ in the cytosol. 2-methylcitrate synthase (EC 2.3.3.5), encoded by ACTI_59490.
- 2-Methylcitrate -> Cis-2-Methylaconitate + H2O in the cytosol. 2-methylcitrate dehydratase (EC 4.2.1.79), encoded by ACTI_81950.
- Cis-2-Methylaconitate + H2O <-> Methylisocitrate in the cytosol. 2-methylisocitrate dehydratase (EC 4.2.1.99), encoded by ACTI_38100.
- D-Fructose 1-phosphate + H2O -> D-Fructose + Phosphate in the cytosol. D-fructose 1-phosphate phosphatase, encoded by ACTI_20630 or ACTI_78960 or ACTI_80660.
- H2O + Sucrose 6-phosphate -> D-Fructose + D-Glucose 6-phosphate in the cytosol. Beta-fructofuranosidase (EC 3.2.1.26), encoded by ACTI_71300.
- Formyl-CoA(4-) + Oxalate <-> Formate + Oxalyl-CoA in the cytosol. Formyl-CoA Transferase (EC 2.8.3.16), encoded by ACTI_82060.
- ATP + D-Fructose 1-phosphate -> ADP + D-Fructose 1,6-bisphosphate + H+ in the cytosol. Fructose-1-phosphate kinase (EC 2.7.1.56), encoded by ACTI_01220 or ACTI_39430.
- D-Galactarate -> 5-Dehydro-4-deoxy-D-glucarate + H2O in the cytosol. Galactarate dehydratase (EC 4.2.1.42), encoded by ACTI_73620.
- H2O + Melibiose -> D-Galactose + D-Glucose in the cytosol. A-galactosidase (melibiose) (EC 3.2.1.22), encoded by ACTI_01600 or ACTI_05010 or ACTI_46040.
- ATP + D-Galactose <-> ADP + Alpha-D-Galactose 1-phosphate + H+ in the cytosol. Galactokinase (EC 2.7.1.6), encoded by ACTI_14920.
- Gamma-glutamyl-gamma-butyraldehyde + H2O + NADP+ <-> Gamma-glutamyl-gamma aminobutyric acid + 2 H+ + NADPH in the cytosol. Gamma-glutamyl-gamma aminobutyric acid dehydrogenase (EC 1.2.1.-), encoded by ACTI_75400.
- Gamma-glutamyl-gamma aminobutyric acid + H2O -> 4-Aminobutanoate + L-Glutamate in the cytosol. Gamma-glutamyl-gamma-aminobutyric acid hydrolase (EC 3.5.1.94), encoded by ACTI_09950 or ACTI_09960.
- L-Glutamate + Glyoxylate -> 2-Oxoglutarate + Glycine in the cytosol. Glycine transaminase (EC 2.6.1.4, 2.6.1.44), encoded by ACTI_45430.
- 2-Oxoglutarate + O2 + Taurine -> Aminoacetaldehyde + CO2 + H+ + Sulfite + Succinate in the cytosol. Taurine dioxygenase (EC 1.14.11.17), encoded by ACTI_55400.
- D-Glucarate -> 5-Dehydro-4-deoxy-D-glucarate + H2O in the cytosol. Glucarate dehydratase (EC 4.2.1.40), encoded by ACTI_84730.
- Galactitol 1-phosphate + NAD+ <-> H+ + NADH + D-Tagatose 6-phosphate in the cytosol. Galactitol-1-phosphate dehydrogenase (EC 1.1.1.251), encoded by ACTI_01180.
- ATP + D-Tagatose 6-phosphate -> ADP + H+ + D-Tagatose 1,6-biphosphate in the cytosol. Phosphofructokinase (EC 2.7.1.11, 2.7.1.144, 2.7.1.56), encoded by ACTI_01220.
- Glycolate + Ubiquinone-8 -> Glyoxylate + Ubiquinol-8 in the cytosol. Glycolate oxidase, encoded by ACTI_62340 or ACTI_75920.
- Glycolate + Menaquinone 8 -> Glyoxylate + Menaquinol 8 in the cytosol. Glycolate oxidase, encoded by ACTI_62340 or ACTI_75920.
- 2-Demethylmenaquinone 8 + Glycolate -> 2-Demethylmenaquinol 8 + Glyoxylate in the cytosol. Glycolate oxidase, encoded by ACTI_62340 or ACTI_75920.
- 6-Phospho-D-gluconate + H2O -> D-Gluconate + Phosphate in the cytosol. Phosphogluconate phosphatase, encoded by ACTI_48780 or ACTI_80660.
- D-Gluconate + NAD+ <-> 5-Dehydro-D-gluconate + H+ + NADH in the cytosol. 5-keto-D-gluconate 5-reductase, encoded by ACTI_51420.
- D-Glucuronate <-> D-Fructuronate in the cytosol. Glucuronate isomerase (D-glucuronate) (EC 5.3.1.12), encoded by ACTI_80570.
- D-Mannonate + NAD+ <-> D-Fructuronate + H+ + NADH in the cytosol. Mannonate oxidoreductase (EC 1.1.1.57), encoded by ACTI_80560.
- D-Galacturonate <-> D-Tagaturonate in the cytosol. Glucuronate isomerase (D-galacturonate) (EC 5.3.1.12), encoded by ACTI_80570.
- D-Altronate + NAD+ <-> H+ + NADH + D-Tagaturonate in the cytosol. Tagaturonate reductase (EC 1.1.1.58), encoded by ACTI_70210.
- 3-Phosphohydroxypyruvate + H2O -> Hydroxypyruvate + Phosphate in the cytosol. 3-phosphohydroxypyruvate phosphatase, encoded by ACTI_18420.
- H+ + Hydroxypyruvate + NADH -> (R)-Glycerate + NAD+ in the cytosol. Hydroxypyruvate reductase (NADH) (EC 1.1.1.26, 1.1.1.29, 1.1.1.81), encoded by ACTI_50660.
- 2-Inosose + H+ + NADPH -> Myo-Inositol + NADP+ in the cytosol. Ketoinositol reductase, encoded by ACTI_80580.
- H2O + Lactose -> D-Galactose + D-Glucose in the cytosol. B-galactosidase (EC 3.2.1.108, 3.2.1.23), encoded by ACTI_00080 or ACTI_05050.
- H2O + Lactose -> D-Galactose + D-Glucose in the periplasm. B-galactosidase (EC 3.2.1.108, 3.2.1.23), encoded by ACTI_01810 or ACTI_55780.
- FAD + Isovaleryl-CoA <-> 3-Methylbut-2-enoyl-CoA + FADH2 in the cytosol. 3-Methylbutanoyl-CoA:(acceptor) 2,3-oxidoreductase (EC 1.3.8.4, 1.3.8.7, 1.3.99.10), no gene assigned.
- Succinyl-CoA -> (R)-Methylmalonyl-CoA in the cytosol. Methylmalonyl-CoA mutase (EC 5.4.99.2), encoded by ACTI_14590 and ACTI_27940.
- (R)-Methylmalonyl-CoA <-> (S)-Methylmalonyl-CoA in the cytosol. Methylmalonyl-CoA epimerase (EC 5.1.99.1), encoded by ACTI_11840 or ACTI_54010 or ACTI_56540.
- D-Mannonate -> 2-Dehydro-3-deoxy-D-gluconate + H2O in the cytosol. D-mannonate hydrolyase (EC 4.2.1.8), no gene assigned.
- 2-Oxobutanoate + CoA -> Formate + Propanoyl-CoA in the cytosol. 2-Oxobutanoate formate lyase (EC 2.3.1.54), encoded by ACTI_83580 or (ACTI_83580 and ACTI_83590).
- NADP+ + Propanoyl-CoA <-> H+ + NADPH + Propenoyl-CoA in the cytosol. Propanoyl-CoA:NADP+ 2-oxidoreductase (EC 1.3.1.-, 1.3.1.84), encoded by ACTI_12950.
- Phosphate + Propanoyl-CoA -> CoA + Propanoyl phosphate in the cytosol. Phosphate acetyltransferase (EC 2.3.1.222, 2.3.1.8), encoded by ACTI_12920.
- ADP + Propanoyl phosphate <-> ATP + Propionate (n-C3:0) in the cytosol. Propionate kinase (EC 2.7.2.15), encoded by ACTI_12930.
- D-Mannose 1-phosphate <-> D-Mannose 6-phosphate in the cytosol. Phosphomannomutase (EC 5.4.2.8), encoded by ACTI_14610 or ACTI_29270.
- H2O + D-Mannose 6-phosphate -> D-Mannose + Phosphate in the cytosol. Mannose 6-phosphate phosphatase, encoded by ACTI_04310 or ACTI_20630 or ACTI_20640.
- ATP + D-Mannose -> ADP + H+ + D-Mannose 6-phosphate in the cytosol. Hexokinase (D-mannose:ATP) (EC 2.7.1.1, 2.7.1.7), encoded by ACTI_35580.
- L-Rhamnose <-> L-Rhamnulose in the cytosol. L-rhamnose isomerase (EC 5.3.1.14), encoded by ACTI_57780.
- ATP + L-Rhamnulose -> ADP + H+ + L-Rhamnulose 1-phosphate in the cytosol. Rhamnulokinase (EC 2.7.1.5), encoded by ACTI_54330.
- H2O + Sucrose -> D-Fructose + D-Glucose in the cytosol. Sucrose hydrolyzing enzyme (EC 2.4.1.10, 2.4.1.4, 2.4.1.9, 3.2.1.10, 3.2.1.20, 3.2.1.26, 3.2.1.48), encoded by ACTI_06230 or ACTI_71300.
- ATP + D-Tagatose-1-phosphate -> ADP + 3 H+ + D-Tagatose 1,6-biphosphate in the cytosol. D Tagatose 1 phosphate kinase, encoded by ACTI_01220.
- UDPglucose <-> UDPgalactose in the cytosol. UDPglucose 4-epimerase (EC 5.1.3.2), encoded by ACTI_12170 or ACTI_14910 or ACTI_16030 or ACTI_44990 or ACTI_47250 or ACTI_48880 or ACTI_61800 or ACTI_82900 or ACTI_83670.
- H2O + Uridine -> D-Ribose + Uracil in the cytosol. Uridine hydrolase (EC 3.2.2.3), encoded by ACTI_33520.
- FAD + Pentanoyl-CoA <-> FADH2 + Pent-2-enoyl-CoA in the cytosol. Acyl-CoA dehydrogenase (pentanoyl-CoA), encoded by ACTI_07880 or ACTI_55700.
- D-Xylose <-> D-Xylulose in the cytosol. Xylose isomerase (EC 5.3.1.5), encoded by ACTI_31030.
- ATP + D-Xylulose -> ADP + H+ + D-Xylulose 5-phosphate in the cytosol. Xylulokinase (EC 2.7.1.17), encoded by ACTI_31040 or ACTI_42460 or ACTI_79670.

Subsystem: Alternate Carbon Metabolism